# Biosynthesis of secondary metabolites - Serratia sp. MYb239 (part 2 of 3)
KEGG pathway serm01110
Organism: Serratia sp. MYb239 (Prokaryotes > Bacteria > Enterobacteria > Serratia)
The steps and any description are KEGG's general ones. This genome's genes are matched to them by orthology.

## Pantothenate biosynthesis, valine/L-aspartate => pantothenate (module M00119, complete in this genome)
Step 2: 3-Methyl-2-oxobutanoic acid <=> 2-Dehydropantoate. 5,10-Methylenetetrahydrofolate + 3-Methyl-2-oxobutanoic acid + H2O <=> Tetrahydrofolate + 2-Dehydropantoate (R01226, EC 2.1.2.11). Catalysed by 3-methyl-2-oxobutanoate hydroxymethyltransferase: panB (CLM71_19395).
Step 3: 2-Dehydropantoate <=> (R)-Pantoate. (R)-Pantoate + NADP+ <=> 2-Dehydropantoate + NADPH + H+ (R02472, EC 1.1.1.169). Catalysed by 2-dehydropantoate 2-reductase: CLM71_04855, CLM71_06765.
Step 4: New starting compound: L-Aspartate <=> beta-Alanine. L-Aspartate <=> beta-Alanine + CO2 (R00489, EC 4.1.1.11). Catalysed by aspartate 1-decarboxylase: panD (CLM71_19405).
Step 5: (R)-Pantoate + beta-Alanine <=> Pantothenate. ATP + (R)-Pantoate + beta-Alanine <=> AMP + Diphosphate + Pantothenate (R02473, EC 6.3.2.1). Catalysed by pantoate--beta-alanine ligase: CLM71_19400.

## Leucine biosynthesis, 2-oxoisovalerate => 2-oxoisocaproate (module M00432, complete in this genome)
Step 1: 3-Methyl-2-oxobutanoic acid + Acetyl-CoA <=> alpha-Isopropylmalate. alpha-Isopropylmalate + CoA <=> Acetyl-CoA + 3-Methyl-2-oxobutanoic acid + H2O (R01213, EC 2.3.3.13). Catalysed by 2-isopropylmalate synthase: CLM71_03395, CLM71_12655.
Step 2: alpha-Isopropylmalate <=> (2R,3S)-3-Isopropylmalate. alpha-Isopropylmalate <=> 2-Isopropylmaleate + H2O (R03968, EC 4.2.1.33). Catalysed by 3-isopropylmalate/(R)-2-methylmalate dehydratase large subunit: leuC (CLM71_03385); 3-isopropylmalate/(R)-2-methylmalate dehydratase small subunit: leuD (CLM71_03380). Then: (2R,3S)-3-Isopropylmalate <=> 2-Isopropylmaleate + H2O (R04001, EC 4.2.1.33). Catalysed by 3-isopropylmalate/(R)-2-methylmalate dehydratase large subunit: leuC; 3-isopropylmalate/(R)-2-methylmalate dehydratase small subunit: leuD.
Step 3: (2R,3S)-3-Isopropylmalate => 4-Methyl-2-oxopentanoate. (2R,3S)-3-Isopropylmalate + NAD+ <=> (2S)-2-Isopropyl-3-oxosuccinate + NADH + H+ (R04426, EC 1.1.1.85). Catalysed by 3-isopropylmalate dehydrogenase: leuB (CLM71_03390). Then: 4-Methyl-2-oxopentanoate + CO2 <=> (2S)-2-Isopropyl-3-oxosuccinate (R01652). Non-enzymatic.

## Pyrrolnitrin biosynthesis, tryptophan => pyrrolnitrin (module M00790, complete in this genome)
Step 1: L-Tryptophan <=> 7-Chloro-L-tryptophan. L-Tryptophan + FADH2 + Cl- + Oxygen + H+ <=> 7-Chloro-L-tryptophan + FAD + 2 H2O (R09570, EC 1.14.19.9). Catalysed by tryptophan 7-halogenase: CLM71_13470.
Step 2: 7-Chloro-L-tryptophan <=> Monodechloroaminopyrrolnitrin. 7-Chloro-L-tryptophan + Oxygen <=> Monodechloroaminopyrrolnitrin + CO2 + 2 H2O (R11105). Catalysed by monodechloroaminopyrrolnitrin synthase: CLM71_13475.
Step 3: Monodechloroaminopyrrolnitrin <=> Aminopyrrolnitrin. Monodechloroaminopyrrolnitrin + FADH2 + Cl- + Oxygen + H+ <=> Aminopyrrolnitrin + FAD + 2 H2O (R11106, EC 1.14.19.-). Catalysed by tetracycline 7-halogenase / FADH2 O2-dependent halogenase: CLM71_13480.
Step 4: Aminopyrrolnitrin <=> Pyrrolnitrin. Aminopyrrolnitrin + 2 NADPH + 2 Oxygen + 2 H+ <=> Pyrrolnitrin + 2 NADP+ + 2 H2O (R11107, EC 1.14.13.-). Catalysed by aminopyrrolnitrin oxygenase: CLM71_13485.

## dTDP-L-Rha biosynthesis, Glc-1P => dTDP-L-Rha (module M00793, complete in this genome)
Step 1: D-Glucose 1-phosphate <=> dTDP-glucose. dTTP + D-Glucose 1-phosphate <=> Diphosphate + dTDP-glucose (R02328, EC 2.7.7.24). Catalysed by glucose-1-phosphate thymidylyltransferase: rfbA (CLM71_07290).
Step 2: dTDP-glucose <=> dTDP-4-oxo-6-deoxy-D-glucose. dTDP-glucose <=> dTDP-4-oxo-6-deoxy-D-glucose + H2O (R06513, EC 4.2.1.46). Catalysed by dTDP-glucose 4,6-dehydratase: CLM71_07285.
Step 3: dTDP-4-oxo-6-deoxy-D-glucose <=> dTDP-4-dehydro-beta-L-rhamnose (R06514, EC 5.1.3.13). Catalysed by dTDP-4-dehydrorhamnose 3,5-epimerase: rfbC (CLM71_07295).
Step 4: dTDP-4-dehydro-beta-L-rhamnose <=> dTDP-L-rhamnose. dTDP-L-rhamnose + NADP+ <=> dTDP-4-dehydro-beta-L-rhamnose + NADPH + H+ (R02777, EC 1.1.1.133). Catalysed by dTDP-4-dehydrorhamnose reductase: rfbD (CLM71_07300).

## Aerobactin biosynthesis, lysine => aerobactin (module M00918, complete in this genome)
Step 1: L-Lysine <=> N6-Hydroxy-L-lysine. L-Lysine + Oxygen + NADPH + H+ <=> N6-Hydroxy-L-lysine + NADP+ + H2O (R00448, EC 1.14.13.59). Catalysed by lysine N6-hydroxylase: CLM71_04285.
Step 2: N6-Hydroxy-L-lysine <=> N6-Acetyl-N6-hydroxy-L-lysine. Acetyl-CoA + N6-Hydroxy-L-lysine <=> CoA + N6-Acetyl-N6-hydroxy-L-lysine (R03168, EC 2.3.1.102). Catalysed by acetyl CoA:N6-hydroxylysine acetyl transferase: CLM71_04295.
Step 3: N6-Acetyl-N6-hydroxy-L-lysine + Citrate <=> N2-Citryl-N6-acetyl-N6-hydroxy-L-lysine. Citrate + N6-Acetyl-N6-hydroxy-L-lysine + ATP <=> N2-Citryl-N6-acetyl-N6-hydroxy-L-lysine + AMP + Diphosphate (R10090, EC 6.3.2.38). Catalysed by N2-citryl-N6-acetyl-N6-hydroxylysine synthase: CLM71_04300.
Step 4: N2-Citryl-N6-acetyl-N6-hydroxy-L-lysine <=> Aerobactin. N2-Citryl-N6-acetyl-N6-hydroxy-L-lysine + N6-Acetyl-N6-hydroxy-L-lysine + ATP <=> Aerobactin + AMP + Diphosphate (R10091, EC 6.3.2.39). Catalysed by aerobactin synthase: CLM71_04290.

## Phenylalanine biosynthesis, chorismate => phenylpyruvate => phenylalanine (module M00024, complete in this genome)
Step 1: Chorismate <=> Prephenate (R01715, EC 5.4.99.5). Catalysed by chorismate mutase: CLM71_09420; chorismate mutase / prephenate dehydratase: pheA (CLM71_04075); chorismate mutase / prephenate dehydrogenase: tyrA (CLM71_04070).
Step 2: Prephenate <=> Phenylpyruvate. Prephenate <=> Phenylpyruvate + H2O + CO2 (R01373, EC 4.2.1.51, 4.2.1.91). Catalysed by cyclohexadienyl dehydratase: CLM71_21515; chorismate mutase / prephenate dehydratase: pheA.
Step 3: Phenylpyruvate <=> L-Phenylalanine. L-Phenylalanine + 2-Oxoglutarate <=> Phenylpyruvate + L-Glutamate (R00694, EC 2.6.1.1, 2.6.1.57, 2.6.1.9). Catalysed by aspartate aminotransferase: CLM71_20240; aspartate aminotransferase: CLM71_07950; histidinol-phosphate aminotransferase: CLM71_07440, CLM71_11335; aromatic-amino-acid transaminase: CLM71_21505.

## Cysteine biosynthesis, serine => cysteine (module M00021, complete in this genome)
Step 1: L-Serine <=> O-Acetyl-L-serine. L-Serine + Acetyl-CoA <=> O-Acetyl-L-serine + CoA (R00586, EC 2.3.1.30). Catalysed by serine O-acetyltransferase: CLM71_23080.
Step 2: O-Acetyl-L-serine + Hydrogen sulfide <=> L-Cysteine. O-Acetyl-L-serine + Hydrogen sulfide <=> L-Cysteine + Acetate (R00897, EC 2.5.1.47). Catalysed by cysteine synthase: cysK (CLM71_17060).

## C10-C20 isoprenoid biosynthesis, bacteria (module M00364, complete in this genome)
Step 1: Dimethylallyl diphosphate + Isopentenyl diphosphate <=> Geranyl diphosphate. Dimethylallyl diphosphate + Isopentenyl diphosphate <=> Diphosphate + Geranyl diphosphate (R01658, EC 2.5.1.1). Catalysed by farnesyl diphosphate synthase: CLM71_04835.
Step 2: Geranyl diphosphate + Isopentenyl diphosphate <=> trans,trans-Farnesyl diphosphate. Geranyl diphosphate + Isopentenyl diphosphate <=> Diphosphate + trans,trans-Farnesyl diphosphate (R02003, EC 2.5.1.10). Catalysed by farnesyl diphosphate synthase: CLM71_04835.
Step 3: trans,trans-Farnesyl diphosphate + Isopentenyl diphosphate <=> Geranylgeranyl diphosphate. Reaction R02061. No gene is listed for this step.

## Lysine biosynthesis, DAP aminotransferase pathway, aspartate => lysine (module M00527, partly present)
Step 1: L-Aspartate <=> 4-Phospho-L-aspartate. Reaction R00480 (CLM71_21650, CLM71_03080, metL), as in step 1 of module M00018.
Step 2: 4-Phospho-L-aspartate <=> L-Aspartate 4-semialdehyde. Reaction R02291 (asd), as in step 2 of module M00018.
Step 3: L-Aspartate 4-semialdehyde <=> (2S,4S)-4-Hydroxy-2,3,4,5-tetrahydrodipicolinate. L-Aspartate 4-semialdehyde + Pyruvate <=> (2S,4S)-4-Hydroxy-2,3,4,5-tetrahydrodipicolinate + H2O (R10147, EC 4.3.3.7). Catalysed by 4-hydroxy-tetrahydrodipicolinate synthase: CLM71_06220, dapA (CLM71_10840), CLM71_17325.
Step 4: (2S,4S)-4-Hydroxy-2,3,4,5-tetrahydrodipicolinate <=> 2,3,4,5-Tetrahydrodipicolinate. 2,3,4,5-Tetrahydrodipicolinate + NAD+ + H2O <=> (2S,4S)-4-Hydroxy-2,3,4,5-tetrahydrodipicolinate + NADH + H+ (R04198, EC 1.17.1.8). Catalysed by 4-hydroxy-tetrahydrodipicolinate reductase: CLM71_03190. Alternatively: 2,3,4,5-Tetrahydrodipicolinate + NADP+ + H2O <=> (2S,4S)-4-Hydroxy-2,3,4,5-tetrahydrodipicolinate + NADPH + H+ (R04199, EC 1.17.1.8). Catalysed by 4-hydroxy-tetrahydrodipicolinate reductase: CLM71_03190.
Step 5: 2,3,4,5-Tetrahydrodipicolinate <=> LL-2,6-Diaminoheptanedioate. Reaction R07613. No gene is listed for this step.
Step 6: LL-2,6-Diaminoheptanedioate <=> meso-2,6-Diaminoheptanedioate (R02735, EC 5.1.1.7). Catalysed by diaminopimelate epimerase: CLM71_00840.
Step 7: meso-2,6-Diaminoheptanedioate <=> L-Lysine. meso-2,6-Diaminoheptanedioate <=> L-Lysine + CO2 (R00451, EC 4.1.1.20). Catalysed by diaminopimelate decarboxylase: CLM71_18795.

## Ornithine-ammonia cycle (module M00978, partly present)
Step 1: Ammonia <=> L-Glutamine. ATP + L-Glutamate + Ammonia <=> ADP + Orthophosphate + L-Glutamine (R00253, EC 6.3.1.2). Catalysed by glutamine synthetase: glnA (CLM71_23395).
Step 2: L-Glutamine <=> Carbamoyl phosphate. 2 ATP + L-Glutamine + HCO3- + H2O <=> 2 ADP + Orthophosphate + L-Glutamate + Carbamoyl phosphate (R00575, EC 6.3.5.5). Catalysed by carbamoyl-phosphate synthase large subunit: carB (CLM71_03200); carbamoyl-phosphate synthase small subunit: CLM71_03195.
Step 3: Carbamoyl phosphate <=> L-Citrulline. Carbamoyl phosphate + L-Ornithine <=> Orthophosphate + L-Citrulline (R01398, EC 2.1.3.3). Catalysed by ornithine carbamoyltransferase: argF (CLM71_02295).
Step 4: L-Citrulline <=> N-(L-Arginino)succinate. ATP + L-Citrulline + L-Aspartate <=> AMP + Diphosphate + N-(L-Arginino)succinate (R01954, EC 6.3.4.5). Catalysed by argininosuccinate synthase: CLM71_22910.
Step 5: N-(L-Arginino)succinate <=> L-Arginine. N-(L-Arginino)succinate <=> Fumarate + L-Arginine (R01086, EC 4.3.2.1). Catalysed by argininosuccinate lyase: CLM71_22905.
Step 6: L-Arginine <=> CO2 + Ammonia. Reaction R13308. No gene is listed for this step.

## Further reactions
* 3-Oxo-OPC8-CoA <=> OPC6-CoA. OPC6-CoA + Acetyl-CoA <=> CoA + 3-Oxo-OPC8-CoA (R07891, EC 2.3.1.16). Catalysed by acetyl-CoA acyltransferase: CLM71_01260, fadI (CLM71_16730).
* 3-Oxo-OPC6-CoA <=> OPC4-CoA. OPC4-CoA + Acetyl-CoA <=> CoA + 3-Oxo-OPC6-CoA (R07895, EC 2.3.1.16). Catalysed by acetyl-CoA acyltransferase: CLM71_01260, fadI.
* 3-Oxo-OPC4-CoA <=> (+)-7-Isojasmonic acid CoA. (+)-7-Isojasmonic acid CoA + Acetyl-CoA <=> CoA + 3-Oxo-OPC4-CoA (R07899, EC 2.3.1.16). Catalysed by acetyl-CoA acyltransferase: CLM71_01260, fadI.
* Acetyl-CoA <=> Acetoacetyl-CoA. 2 Acetyl-CoA <=> CoA + Acetoacetyl-CoA (R00238, EC 2.3.1.16). Catalysed by acetyl-CoA acyltransferase: CLM71_01260, fadI.
* trans-Anhydromevalonate 5-phosphate <=> Isopentenyl phosphate. trans-Anhydromevalonate 5-phosphate <=> Isopentenyl phosphate + CO2 (R12895, EC 4.1.1.126). Catalysed by flavin prenyltransferase: CLM71_16510.
* (5S,6S)-6-Amino-5-hydroxycyclohexa-1,3-diene-1-carboxylate <=> (1R,6S)-6-Amino-5-oxocyclohex-2-ene-1-carboxylate (R09707, EC 5.3.3.17). Catalysed by trans-2,3-dihydro-3-hydroxyanthranilate isomerase: CLM71_11950.
* 2-Phosphoglycolate <=> Glycolate. 2-Phosphoglycolate + H2O <=> Glycolate + Orthophosphate (R01334, EC 3.1.3.18). Catalysed by phosphoglycolate phosphatase: CLM71_22225.
* Hydrogen peroxide <=> Oxygen. 2 Hydrogen peroxide <=> Oxygen + 2 H2O (R00009, EC 1.11.1.6). Catalysed by catalase: CLM71_16245.
* Glycine <=> L-Serine. 5,10-Methylenetetrahydrofolate + Glycine + H2O <=> Tetrahydrofolate + L-Serine (R00945, EC 2.1.2.1). Catalysed by glycine hydroxymethyltransferase: glyA (CLM71_16115), CLM71_17905.
* Hydroxypyruvate <=> D-Glycerate. D-Glycerate + NAD+ <=> Hydroxypyruvate + NADH + H+ (R01388, EC 1.1.1.81). Catalysed by glyoxylate/hydroxypyruvate/2-ketogluconate reductase: CLM71_00100; glyoxylate/hydroxypyruvate reductase: CLM71_13215.
* Hydroxypyruvate <=> D-Glycerate. D-Glycerate + NADP+ <=> Hydroxypyruvate + NADPH + H+ (R01392, EC 1.1.1.79, 1.1.1.81). Catalysed by glyoxylate/hydroxypyruvate/2-ketogluconate reductase: CLM71_00100; glyoxylate/hydroxypyruvate reductase: CLM71_13215.
* Glycine <=> Ammonia. Glycine + Tetrahydrofolate + NAD+ <=> 5,10-Methylenetetrahydrofolate + Ammonia + CO2 + NADH + H+ (R01221, EC 1.4.1.27). Catalysed by glycine cleavage system P protein (glycine dehydrogenase): CLM71_19090; dihydrolipoyl dehydrogenase: lpdA (CLM71_19545); glycine cleavage system T protein (aminomethyltransferase): gcvT (CLM71_19100); glycine cleavage system H protein: gcvH (CLM71_19095).
* 4-Methoxy-2,2'-bipyrrole-5-carbaldehyde + 2-Undecylpyrrole <=> Undecylprodigiosin. 4-Methoxy-2,2'-bipyrrole-5-carbaldehyde + 2-Undecylpyrrole + ATP <=> Undecylprodigiosin + ADP + Orthophosphate (R11673). Catalysed by prodigiosin/undecylprodigiosin synthetase: CLM71_22600.
* D-Fructose 6-phosphate <=> D-Mannose 6-phosphate. D-Mannose 6-phosphate <=> D-Fructose 6-phosphate (R00772, EC 5.3.1.8). Catalysed by mannose-6-phosphate isomerase: CLM71_12315.
* D-Mannose 6-phosphate <=> D-Mannose 1-phosphate (R01818, EC 5.4.2.8). Catalysed by phosphomannomutase: CLM71_07375.
* D-Mannose 1-phosphate <=> GDP-mannose. GTP + D-Mannose 1-phosphate <=> Diphosphate + GDP-mannose (R00885, EC 2.7.7.13). Catalysed by mannose-1-phosphate guanylyltransferase: CLM71_07370.
* Tetracycline <=> Chlortetracycline. Tetracycline + FADH2 + Cl- + Oxygen + H+ <=> Chlortetracycline + FAD + 2 H2O (R11478, EC 1.14.19.49). Catalysed by tetracycline 7-halogenase / FADH2 O2-dependent halogenase: CLM71_13480.
* Anthraniloyl-CoA <=> 2-Methylquinolin-4-ol. Anthraniloyl-CoA + 2 Malonyl-CoA <=> 2-Methylquinolin-4-ol + 3 CO2 + 3 CoA (R12049, EC 2.3.1.-). Catalysed by acyl carrier protein: CLM71_04150, CLM71_04155, CLM71_09085, CLM71_11505, CLM71_12155, CLM71_18905.
* Indoleglycerol phosphate <=> Indole. Indoleglycerol phosphate <=> Indole + D-Glyceraldehyde 3-phosphate (R02340, EC 4.2.1.20). Catalysed by tryptophan synthase alpha chain: CLM71_12615; tryptophan synthase beta chain: trpB.
* L-Methionine <=> S-Adenosyl-L-methionine. Orthophosphate + Diphosphate + S-Adenosyl-L-methionine <=> ATP + L-Methionine + H2O (R00177, EC 2.5.1.6). Catalysed by S-adenosylmethionine synthetase: metK (CLM71_19290).
* L-4-Hydroxyphenylglycine + L-Arginine + L-Serine <=> Nocardicin G. 5 ATP + 3 L-4-Hydroxyphenylglycine + L-Arginine + L-Serine + H2O <=> 5 AMP + 5 Diphosphate + Nocardicin G + L-4-Hydroxyphenylglycyl-L-arginine (R10880). Catalysed by MbtH protein: CLM71_10245, CLM71_16990.
* Prephenate <=> L-Arogenate. Oxaloacetate + L-Arogenate <=> L-Aspartate + Prephenate (R01731, EC 2.6.1.57). Catalysed by aromatic-amino-acid transaminase: CLM71_21505.
* L-Arogenate <=> L-Phenylalanine. L-Arogenate <=> L-Phenylalanine + H2O + CO2 (R00691, EC 4.2.1.51, 4.2.1.91). Catalysed by cyclohexadienyl dehydratase: CLM71_21515; chorismate mutase / prephenate dehydratase: pheA.
* L-Lysine <=> Cadaverine. L-Lysine <=> Cadaverine + CO2 (R00462, EC 4.1.1.18). Catalysed by lysine decarboxylase: CLM71_18430.
* L-Glutamate + L-Cysteine => gamma-L-Glutamyl-L-cysteine. ATP + L-Glutamate + L-Cysteine <=> ADP + Orthophosphate + gamma-L-Glutamyl-L-cysteine (R00894, EC 6.3.2.2). Catalysed by glutamate---cysteine ligase: gshA (CLM71_03900).
* trans,trans-Farnesyl diphosphate <=> di-trans,poly-cis-Undecaprenyl diphosphate. trans,trans-Farnesyl diphosphate + 8 Isopentenyl diphosphate <=> di-trans,poly-cis-Undecaprenyl diphosphate + 8 Diphosphate (R06447, EC 2.5.1.31). Catalysed by undecaprenyl diphosphate synthase: CLM71_18505.
* trans,trans-Farnesyl diphosphate <=> all-trans-Octaprenyl diphosphate. trans,trans-Farnesyl diphosphate + 5 Isopentenyl diphosphate <=> all-trans-Octaprenyl diphosphate + 5 Diphosphate (R09248, EC 2.5.1.90). Catalysed by octaprenyl-diphosphate synthase: CLM71_01945.
* Acyl-carrier protein + Malonyl-CoA <=> Malonyl-[acyl-carrier protein]. Malonyl-CoA + Acyl-carrier protein <=> CoA + Malonyl-[acyl-carrier protein] (R01626, EC 2.3.1.39). Catalysed by [acyl-carrier-protein] S-malonyltransferase: fabD (CLM71_09075), CLM71_11565.
* Malonyl-CoA <=> 3,5-Dihydroxyphenylacetyl-CoA. 4 Malonyl-CoA <=> 3,5-Dihydroxyphenylacetyl-CoA + 3 CoA + 4 CO2 + H2O (R06625, EC 2.3.1.246). Catalysed by 3,5-dihydroxyphenylacetyl-CoA synthase: CLM71_12100; isomerase DpgB: CLM71_12095; dehydration protein DpgD: CLM71_12085.
* 3,5-Dihydroxyphenylacetyl-CoA <=> 3,5-Dihydroxyphenylglyoxylate. 3,5-Dihydroxyphenylacetyl-CoA + Oxygen <=> 3,5-Dihydroxyphenylglyoxylate + CoA (R06624, EC 1.13.11.80). Catalysed by (3,5-dihydroxyphenyl)acetyl-CoA 1,2-dioxygenase: CLM71_12090.
* Acetyl-CoA <=> Malonyl-CoA. ATP + Acetyl-CoA + HCO3- <=> ADP + Orthophosphate + Malonyl-CoA (R00742, EC 6.4.1.2). Catalysed by acetyl-CoA carboxylase, biotin carboxylase subunit: accC (CLM71_21330); acetyl-CoA carboxylase carboxyl transferase subunit alpha: CLM71_18450; acetyl-CoA carboxylase carboxyl transferase subunit beta: CLM71_16535; acetyl-CoA carboxylase biotin carboxyl carrier protein: accB (CLM71_21325).
* Acetate <=> Acetyl-CoA. ATP + Acetate + CoA <=> AMP + Diphosphate + Acetyl-CoA (R00235, EC 6.2.1.1). Catalysed by acetyl-CoA synthetase: acs (CLM71_01510).
* Propanoyl-CoA + Acetyl-CoA <=> 2-Methylacetoacetyl-CoA. Propanoyl-CoA + Acetyl-CoA <=> CoA + 2-Methylacetoacetyl-CoA (R00927, EC 2.3.1.16). Catalysed by acetyl-CoA acyltransferase: CLM71_01260, fadI.
* cis-beta-D-Glucosyl-2-hydroxycinnamate <=> cis-2-Hydroxycinnamate. cis-beta-D-Glucosyl-2-hydroxycinnamate + H2O <=> cis-2-Hydroxycinnamate + D-Glucose (R04998, EC 3.2.1.21). Catalysed by beta-glucosidase: CLM71_06320.
* Malonyl-CoA <=> Dodecanoyl-[acyl-carrier protein]. Malonyl-CoA + Acetyl-CoA <=> Dodecanoyl-[acyl-carrier protein] (R11671). Catalysed by 3-oxoacyl-[acyl-carrier protein] reductase: CLM71_00305, CLM71_04210, fabG (CLM71_09080), CLM71_11200, CLM71_11495, CLM71_12050, CLM71_18900; [acyl-carrier-protein] S-malonyltransferase: fabD, CLM71_11565.
* L-Aspartate <=> Oxaloacetate. L-Aspartate + 2-Oxoglutarate <=> Oxaloacetate + L-Glutamate (R00355, EC 2.6.1.1). Catalysed by aspartate aminotransferase: CLM71_20240; aspartate aminotransferase: CLM71_07950.
* Oxaloacetate <=> Phosphoenolpyruvate. ATP + Oxaloacetate <=> ADP + Phosphoenolpyruvate + CO2 (R00341, EC 4.1.1.49). Catalysed by phosphoenolpyruvate carboxykinase (ATP): pckA (CLM71_09545), pckA (CLM71_22310).
* Phosphoenolpyruvate + Glycerone <=> Pyruvate + Glycerone phosphate (R01012, EC 2.7.1.121). Catalysed by phosphoenolpyruvate---glycerone phosphotransferase subunit DhaK: CLM71_17185, CLM71_20570.
* Pyruvate <=> Phosphoenolpyruvate. ATP + Pyruvate + H2O <=> AMP + Phosphoenolpyruvate + Orthophosphate (R00199, EC 2.7.9.2). Catalysed by pyruvate, water dikinase: CLM71_10560.
* Pyruvate <=> Phosphoenolpyruvate. ATP + Pyruvate <=> ADP + Phosphoenolpyruvate (R00200, EC 2.7.1.40). Catalysed by pyruvate kinase: CLM71_10640, pyk (CLM71_13045).
* Pyruvate <=> Acetyl-CoA. Pyruvate + CoA + NAD+ <=> Acetyl-CoA + CO2 + NADH + H+ (R00209, EC 1.2.1.104). Catalysed by pyruvate dehydrogenase E1 component: aceE (CLM71_19555); dihydrolipoyl dehydrogenase: lpdA; pyruvate dehydrogenase E2 component (dihydrolipoyllysine-residue acetyltransferase): aceF (CLM71_19550).
* Pyruvate <=> Acetyl-CoA. 2 Reduced ferredoxin + Acetyl-CoA + CO2 + 2 H+ <=> 2 Oxidized ferredoxin + Pyruvate + CoA (R01196, EC 1.2.7.1). Catalysed by pyruvate-ferredoxin/flavodoxin oxidoreductase: nifJ (CLM71_11130).
* 4-Coumarate <=> 4-Hydroxystyrene. 4-Coumarate <=> 4-Hydroxystyrene + CO2 (R02952, EC 4.1.1.102). Catalysed by flavin prenyltransferase: CLM71_16510.
* Sinapyl alcohol <=> Syringyl lignin (R03919, EC 1.11.1.21). Catalysed by catalase-peroxidase: katG (CLM71_09950).
* 4-Hydroxyphenylglyoxylate <=> L-4-Hydroxyphenylglycine. 4-Hydroxyphenylglyoxylate + L-Tyrosine <=> L-4-Hydroxyphenylglycine + 3-(4-Hydroxyphenyl)pyruvate (R06626, EC 2.6.1.103). Catalysed by (S)-3,5-dihydroxyphenylglycine transaminase: CLM71_12105.
* L-Tyrosine <=> 3-(4-Hydroxyphenyl)pyruvate. L-Tyrosine + 2-Oxoglutarate <=> 3-(4-Hydroxyphenyl)pyruvate + L-Glutamate (R00734, EC 2.6.1.1, 2.6.1.57, 2.6.1.9). Catalysed by aspartate aminotransferase: CLM71_20240; aspartate aminotransferase: CLM71_07950; histidinol-phosphate aminotransferase: CLM71_07440, CLM71_11335; aromatic-amino-acid transaminase: CLM71_21505.
* Coniferyl alcohol <=> Guaiacyl lignin (R02596, EC 1.11.1.21). Catalysed by catalase-peroxidase: katG.
* 4-Coumaryl alcohol <=> p-Hydroxyphenyl lignin (R04007, EC 1.11.1.21). Catalysed by catalase-peroxidase: katG.
* Dimethylallyl diphosphate <=> tRNA containing 6-isopentenyladenosine. Dimethylallyl diphosphate + tRNA adenine <=> Diphosphate + tRNA containing 6-isopentenyladenosine (R01122, EC 2.5.1.75). Catalysed by tRNA dimethylallyltransferase: CLM71_01715.
* Dimethylallyl diphosphate <=> 1-Hydroxy-2-methyl-2-butenyl 4-diphosphate. Dimethylallyl diphosphate + 2 Oxidized ferredoxin + H2O <=> 1-Hydroxy-2-methyl-2-butenyl 4-diphosphate + 2 Reduced ferredoxin + 2 H+ (R08210, EC 1.17.7.4). Catalysed by 4-hydroxy-3-methylbut-2-en-1-yl diphosphate reductase: CLM71_03170.
* Menaquinone <=> Menaquinol. Menaquinone + H+ + NADH <=> Menaquinol + NAD+ (R02964, EC 1.6.5.2). Catalysed by NAD(P)H dehydrogenase (quinone): CLM71_20335.
* Isochorismate <=> (2S,3S)-2,3-Dihydro-2,3-dihydroxybenzoate. Isochorismate + H2O <=> (2S,3S)-2,3-Dihydro-2,3-dihydroxybenzoate + Pyruvate (R03037, EC 3.3.2.1). Catalysed by bifunctional isochorismate lyase / aryl carrier protein: CLM71_16935.
* (2S,3S)-2,3-Dihydro-2,3-dihydroxybenzoate <=> 2,3-Dihydroxybenzoate. (2S,3S)-2,3-Dihydro-2,3-dihydroxybenzoate + NAD+ <=> 2,3-Dihydroxybenzoate + NADH + H+ (R01505, EC 1.3.1.28). Catalysed by 2,3-dihydro-2,3-dihydroxybenzoate dehydrogenase: CLM71_16930.
* 2,3-Dihydroxybenzoate <=> Enterochelin. 6 ATP + 3 2,3-Dihydroxybenzoate + 3 L-Serine <=> Enterochelin + 6 AMP + 6 Diphosphate (R07644, EC 6.3.2.14). Catalysed by bifunctional isochorismate lyase / aryl carrier protein: CLM71_16935; enterobactin synthetase component D / holo-[acyl-carrier protein] synthase: CLM71_15310; 2,3-dihydroxybenzoate---[aryl-carrier protein] ligase: entE (CLM71_16940); L-serine---[L-seryl-carrier protein] ligase: entF (CLM71_16985).
* Isochorismate <=> Salicylate. Isochorismate <=> Salicylate + Pyruvate (R06602, EC 4.2.99.21). Catalysed by salicylate synthetase: CLM71_15370.
* Phylloquinol <=> Phylloquinone. Phylloquinone + NADH + H+ <=> Phylloquinol + NAD+ (R03816, EC 1.6.5.2). Catalysed by NAD(P)H dehydrogenase (quinone): CLM71_20335.
* (S)-2-Acetolactate <=> (R)-Acetoin. (S)-2-Acetolactate <=> (R)-Acetoin + CO2 (R02948, EC 4.1.1.5). Catalysed by acetolactate decarboxylase: budA (CLM71_17010).
* Diacetyl <=> (S)-Acetoin. Diacetyl + NADH + H+ <=> (S)-Acetoin + NAD+ (R09078, EC 1.1.1.304). Catalysed by meso-butanediol dehydrogenase / (S,S)-butanediol dehydrogenase / diacetyl reductase: CLM71_19885; meso-butanediol dehydrogenase / (S,S)-butanediol dehydrogenase / diacetyl reductase: CLM71_09370.
* L-Valine <=> 3-Methyl-2-oxobutanoic acid. L-Valine + Pyruvate <=> 3-Methyl-2-oxobutanoic acid + L-Alanine (R01215, EC 2.6.1.66). Catalysed by valine--pyruvate aminotransferase: CLM71_00095; alanine-synthesizing transaminase: CLM71_16390.
* 2-Oxoglutarate <=> Succinyl-CoA. 2-Oxoglutarate + CoA + NAD+ <=> Succinyl-CoA + CO2 + NADH + H+ (R08549, EC 1.2.1.105). Catalysed by 2-oxoglutarate dehydrogenase E1 component: sucA (CLM71_05770); dihydrolipoyl dehydrogenase: lpdA; 2-oxoglutarate dehydrogenase E2 component (dihydrolipoamide succinyltransferase): CLM71_05775.
* L-Glutamate <=> 2-Oxoglutarate. 2 L-Glutamate + NADP+ <=> L-Glutamine + 2-Oxoglutarate + NADPH + H+ (R00114, EC 1.4.1.13). Catalysed by glutamate synthase (NADPH) large chain: CLM71_20990; glutamate synthase (NADPH) small chain: CLM71_20995.
* L-Glutamate <=> L-Glutamyl 5-phosphate. ATP + L-Glutamate <=> ADP + L-Glutamyl 5-phosphate (R00239, EC 2.7.2.11). Catalysed by glutamate 5-kinase: CLM71_04445.
* L-Glutamate <=> N-Acetyl-L-glutamate. Acetyl-CoA + L-Glutamate <=> CoA + N-Acetyl-L-glutamate (R00259, EC 2.3.1.1). Catalysed by amino-acid N-acetyltransferase: CLM71_18655.
* N-Acetyl-L-glutamate <=> N-Acetyl-L-glutamate 5-phosphate. ATP + N-Acetyl-L-glutamate <=> ADP + N-Acetyl-L-glutamate 5-phosphate (R02649, EC 2.7.2.8). Catalysed by acetylglutamate kinase: argB (CLM71_22915).
* L-Glutamate + L-Aspartate 4-semialdehyde <=> 2-Oxoglutarate + L-2,4-Diaminobutanoate (R06977, EC 2.6.1.76). Catalysed by diaminobutyrate-2-oxoglutarate transaminase: CLM71_11850.
* Links L-2,4-Diaminobutanoate and 1,3-Diaminopropane. L-2,4-Diaminobutanoate <=> 1,3-Diaminopropane + CO2 (R07650, EC 4.1.1.86). Catalysed by L-2,4-diaminobutyrate decarboxylase: CLM71_11845.
* Uroporphyrinogen I <=> Coproporphyrinogen I. Uroporphyrinogen I <=> Coproporphyrinogen I + 4 CO2 (R04972, EC 4.1.1.37). Catalysed by uroporphyrinogen decarboxylase: CLM71_01445.
* Heme <=> Heme O. Heme + H2O + trans,trans-Farnesyl diphosphate <=> Heme O + Diphosphate (R07411, EC 2.5.1.141). Catalysed by heme o synthase: CLM71_04870.
* 3-Phospho-D-glycerate <=> 3-Phospho-D-glyceroyl phosphate. ATP + 3-Phospho-D-glycerate <=> ADP + 3-Phospho-D-glyceroyl phosphate (R01512, EC 2.7.2.3). Catalysed by phosphoglycerate kinase: pgk (CLM71_19175).
* 3-Phospho-D-glycerate <=> 3-Phosphonooxypyruvate. 3-Phospho-D-glycerate + NAD+ <=> 3-Phosphonooxypyruvate + NADH + H+ (R01513, EC 1.1.1.95). Catalysed by D-3-phosphoglycerate dehydrogenase / 2-oxoglutarate reductase: CLM71_19140.
* L-Serine <=> Pyruvate. L-Serine <=> Pyruvate + Ammonia (R00220, EC 4.3.1.17, 4.3.1.19). Catalysed by L-serine dehydratase: CLM71_07520, CLM71_13595, CLM71_16090; threonine dehydratase: CLM71_00035, CLM71_11820, ilvA (CLM71_22775).
* L-Serine <=> O-Phospho-L-serine. O-Phospho-L-serine + H2O <=> L-Serine + Orthophosphate (R00582, EC 3.1.3.3). Catalysed by phosphoserine phosphatase: serB (CLM71_02995).
* O-Phospho-L-serine <=> 3-Phosphonooxypyruvate. O-Phospho-L-serine + 2-Oxoglutarate <=> 3-Phosphonooxypyruvate + L-Glutamate (R04173, EC 2.6.1.52). Catalysed by phosphoserine aminotransferase: CLM71_07840.
* L-Serine <=> L-Cysteine. L-Serine + Hydrogen sulfide <=> L-Cysteine + H2O (R00891, EC 4.2.1.22). Catalysed by cystathionine beta-synthase: CLM71_07510.
* L-Serine <=> L-Cystathionine. L-Serine + L-Homocysteine <=> L-Cystathionine + H2O (R01290, EC 4.2.1.22). Catalysed by cystathionine beta-synthase: CLM71_07510.
* L-Cystathionine <=> L-Cysteine. L-Cystathionine + H2O <=> L-Cysteine + Ammonia + 2-Oxobutanoate (R01001, EC 4.4.1.1). Catalysed by cystathionine gamma-lyase: CLM71_07505.
* L-Cystathionine <=> L-Homocysteine. L-Cystathionine + H2O <=> L-Homocysteine + Ammonia + Pyruvate (R01286, EC 4.4.1.13). Catalysed by cysteine-S-conjugate beta-lyase: CLM71_20435; cysteine-S-conjugate beta-lyase: CLM71_12350, CLM71_13150.
* L-Homocysteine <=> L-Methionine. 5-Methyltetrahydrofolate + L-Homocysteine <=> Tetrahydrofolate + L-Methionine (R00946, EC 2.1.1.13). Catalysed by 5-methyltetrahydrofolate--homocysteine methyltransferase: CLM71_21670.
* 2-(2'-Methylthio)ethylmalic acid <=> 3-(2'-Methylthio)ethylmalic acid (R08620, EC 4.2.1.170). Catalysed by 3-isopropylmalate/(R)-2-methylmalate dehydratase large subunit: leuC.
* 2-Oxo-5-methylthiopentanoic acid <=> Homomethionine. 2-Oxo-5-methylthiopentanoic acid + L-Amino acid <=> Homomethionine + 2-Oxo acid (R08622, EC 2.6.1.-). Catalysed by branched-chain amino acid aminotransferase: CLM71_22785.
* L-Homocysteine <=> L-Methionine. 5-Methyltetrahydropteroyltri-L-glutamate + L-Homocysteine <=> Tetrahydropteroyltri-L-glutamate + L-Methionine (R04405, EC 2.1.1.14). Catalysed by 5-methyltetrahydropteroyltriglutamate--homocysteine methyltransferase: CLM71_01155, CLM71_06720.
* L-Homocysteine <=> L-Methionine. S-Methyl-L-methionine + L-Homocysteine <=> 2 L-Methionine (R11063, EC 2.1.1.10). Catalysed by homocysteine S-methyltransferase: CLM71_17165.
* D-Glycerate <=> 2-Phospho-D-glycerate. D-Glycerate + ATP <=> 2-Phospho-D-glycerate + ADP (R08572, EC 2.7.1.165). Catalysed by glycerate 2-kinase: CLM71_03645, CLM71_05190.
* 2-Phospho-D-glycerate <=> Phosphoenolpyruvate. 2-Phospho-D-glycerate <=> Phosphoenolpyruvate + H2O (R00658, EC 4.2.1.11). Catalysed by enolase 1/2/3: CLM71_03675.
* 2-Phospho-D-glycerate <=> 3-Phospho-D-glycerate (R01518, EC 5.4.2.11, 5.4.2.12). Catalysed by 2,3-bisphosphoglycerate-dependent phosphoglycerate mutase: CLM71_05910; 2,3-bisphosphoglycerate-independent phosphoglycerate mutase: CLM71_23105; 2,3-bisphosphoglycerate-dependent phosphoglycerate mutase: CLM71_00555, CLM71_03050.
* Ammonia <=> L-Glutamine. L-Glutamine + H2O <=> L-Glutamate + Ammonia (R00256, EC 3.5.1.2, 6.3.5.5). Catalysed by glutaminase: CLM71_19700; carbamoyl-phosphate synthase large subunit: carB; carbamoyl-phosphate synthase small subunit: CLM71_03195.
* L-Proline <=> (S)-1-Pyrroline-5-carboxylate. L-Proline + NAD+ <=> (S)-1-Pyrroline-5-carboxylate + NADH + H+ (R01248, EC 1.5.1.2). Catalysed by pyrroline-5-carboxylate reductase: CLM71_19670.
* L-Proline <=> (S)-1-Pyrroline-5-carboxylate. L-Proline + NADP+ <=> (S)-1-Pyrroline-5-carboxylate + NADPH + H+ (R01251, EC 1.5.1.2). Catalysed by pyrroline-5-carboxylate reductase: CLM71_19670.
* L-Proline <=> (S)-1-Pyrroline-5-carboxylate. L-Proline + Quinone <=> (S)-1-Pyrroline-5-carboxylate + Hydroquinone (R01253, EC 1.5.5.2). Catalysed by RHH-type transcriptional regulator, proline utilization regulon repressor / proline dehydrogenase / delta 1-pyrroline-5-carboxylate dehydrogenase: putA (CLM71_13935).
* ATP + Glycerol <=> ADP + sn-Glycerol 3-phosphate (R00847, EC 2.7.1.30). Catalysed by glycerol kinase: CLM71_19880, glpK (CLM71_23010).
* Phosphatidate <=> CDP-diacylglycerol. CDP-diacylglycerol + H2O <=> CMP + Phosphatidate (R01797, EC 3.6.1.26). Catalysed by CDP-diacylglycerol pyrophosphatase: CLM71_22735.
* CDP-diacylglycerol <=> Phosphatidylserine. CDP-diacylglycerol + L-Serine <=> CMP + Phosphatidylserine (R01800, EC 2.7.8.8). Catalysed by CDP-diacylglycerol---serine O-phosphatidyltransferase: pssA (CLM71_18310).
* Phosphatidylserine <=> Phosphatidylethanolamine. Phosphatidylserine <=> Phosphatidylethanolamine + CO2 (R02055, EC 4.1.1.65). Catalysed by phosphatidylserine decarboxylase: psd (CLM71_01660).
* Phosphatidate <=> CDP-diacylglycerol. CTP + Phosphatidate <=> Diphosphate + CDP-diacylglycerol (R01799, EC 2.7.7.41). Catalysed by phosphatidate cytidylyltransferase: CLM71_18500.
* Phosphatidate <=> 1-Acyl-sn-glycerol 3-phosphate. Phosphatidate + CoA <=> 1-Acyl-sn-glycerol 3-phosphate + Acyl-CoA (R02241, EC 2.3.1.51). Catalysed by 1-acyl-sn-glycerol-3-phosphate acyltransferase: CLM71_20500.
* Phosphatidylcholine <=> 1,2-Diacyl-sn-glycerol. Phosphatidylcholine + H2O <=> 1,2-Diacyl-sn-glycerol + Choline phosphate (R01312, EC 3.1.4.3). Catalysed by phospholipase C: CLM71_20370.
* 1,2-Diacyl-sn-glycerol <=> Phosphatidate. ATP + 1,2-Diacyl-sn-glycerol <=> ADP + Phosphatidate (R02240, EC 2.7.1.107). Catalysed by diacylglycerol kinase (ATP): CLM71_21575.
